Pyruvate metabolism - Streptomyces sp. RPA4-5
KEGG pathway srpa00620
Organism: Streptomyces sp. RPA4-5 (Prokaryotes > Bacteria > Actinomycetota > Streptomyces)
The steps and any description are KEGG's general ones. This genome's genes are matched to them by orthology.
Class: Metabolism > Carbohydrate metabolism

## Pyruvate oxidation, pyruvate => acetyl-CoA (module M00307, complete in this genome)
Step 1: Pyruvate + Thiamin diphosphate => 2-(alpha-Hydroxyethyl)thiamine diphosphate. Pyruvate + Thiamin diphosphate <=> 2-(alpha-Hydroxyethyl)thiamine diphosphate + CO2 (R00014, EC 1.2.4.1). Catalysed by pyruvate dehydrogenase E1 component subunit alpha: pdhA (HEP86_02445); pyruvate dehydrogenase E1 component subunit beta: HEP86_02450; pyruvate dehydrogenase E1 component: aceE (HEP86_12110), aceE (HEP86_13360).
Step 2: 2-(alpha-Hydroxyethyl)thiamine diphosphate + Enzyme N6-(lipoyl)lysine <=> [Dihydrolipoyllysine-residue acetyltransferase] S-acetyldihydrolipoyllysine + Thiamin diphosphate (R03270, EC 1.2.4.1). Catalysed by pyruvate dehydrogenase E1 component subunit alpha: pdhA; pyruvate dehydrogenase E1 component subunit beta: HEP86_02450; pyruvate dehydrogenase E1 component: aceE.
Step 3: [Dihydrolipoyllysine-residue acetyltransferase] S-acetyldihydrolipoyllysine <=> Acetyl-CoA + Enzyme N6-(dihydrolipoyl)lysine. Acetyl-CoA + Enzyme N6-(dihydrolipoyl)lysine <=> CoA + [Dihydrolipoyllysine-residue acetyltransferase] S-acetyldihydrolipoyllysine (R02569, EC 2.3.1.12). Catalysed by pyruvate dehydrogenase E2 component (dihydrolipoyllysine-residue acetyltransferase): HEP86_02455, sucB (HEP86_12100).
Alternative to steps 1-3: Pyruvate => Acetyl-CoA. Pyruvate + CoA + NAD+ <=> Acetyl-CoA + CO2 + NADH + H+ (R00209, EC 1.2.1.104). Catalysed by pyruvate dehydrogenase E1 component subunit alpha: pdhA; pyruvate dehydrogenase E1 component subunit beta: HEP86_02450; pyruvate dehydrogenase E1 component: aceE; dihydrolipoyl dehydrogenase: lpdA (HEP86_12095), lpdA (HEP86_31080); pyruvate dehydrogenase E2 component (dihydrolipoyllysine-residue acetyltransferase): HEP86_02455, sucB. Alternatively: 2 Reduced ferredoxin + Acetyl-CoA + CO2 + 2 H+ <=> 2 Oxidized ferredoxin + Pyruvate + CoA (R01196, EC 1.2.7.11). Catalysed by 2-oxoglutarate/2-oxoacid ferredoxin oxidoreductase subunit alpha: HEP86_18480; 2-oxoglutarate/2-oxoacid ferredoxin oxidoreductase subunit beta: HEP86_18485.
Step 4: Enzyme N6-(dihydrolipoyl)lysine <=> Enzyme N6-(lipoyl)lysine. Enzyme N6-(dihydrolipoyl)lysine + NAD+ <=> Enzyme N6-(lipoyl)lysine + NADH + H+ (R07618, EC 1.8.1.4). Catalysed by dihydrolipoyl dehydrogenase: lpdA.

## Phosphate acetyltransferase-acetate kinase pathway, acetyl-CoA => acetate (module M00579, complete in this genome)
Step 1: Acetyl-CoA <=> Acetyl phosphate. Acetyl-CoA + Orthophosphate <=> CoA + Acetyl phosphate (R00230, EC 2.3.1.8). Catalysed by phosphate acetyltransferase: pta (HEP86_27885).
Step 2: Acetyl phosphate <=> Acetate. ATP + Acetate <=> ADP + Acetyl phosphate (R00315, EC 2.7.2.1). Catalysed by acetate kinase: HEP86_27880.

## CAM (Crassulacean acid metabolism), dark (module M00168, complete in this genome)
Step 1: Phosphoenolpyruvate + CO2 => Oxaloacetate. Orthophosphate + Oxaloacetate <=> H2O + Phosphoenolpyruvate + CO2 (R00345, EC 4.1.1.31). Catalysed by phosphoenolpyruvate carboxylase: ppc (HEP86_16935).
Step 2: Oxaloacetate <=> (S)-Malate. (S)-Malate + NAD+ <=> Oxaloacetate + NADH + H+ (R00342, EC 1.1.1.37). Catalysed by malate dehydrogenase: HEP86_25030.

## Further reactions
Pyruvate <=> Phosphoenolpyruvate. ATP + Pyruvate + Orthophosphate <=> AMP + Phosphoenolpyruvate + Diphosphate (R00206, EC 2.7.9.1). Catalysed by pyruvate, orthophosphate dikinase: HEP86_02545, HEP86_13900.
Phosphoenolpyruvate => Pyruvate. ATP + Pyruvate <=> ADP + Phosphoenolpyruvate (R00200, EC 2.7.1.40). Catalysed by pyruvate kinase: pyk (HEP86_11195), pyk (HEP86_27875).
Acetyl phosphate => Acetate. Acetyl phosphate + H2O <=> Acetate + Orthophosphate (R00317, EC 3.6.1.7). Catalysed by acylphosphatase: HEP86_28815, HEP86_35450.
Acetate <=> Acetyl-CoA. ATP + Acetate + CoA <=> ADP + Acetyl-CoA + Orthophosphate (R00229, EC 6.2.1.13). Catalysed by acetate---CoA ligase (ADP-forming): HEP86_17815.
Acetate <=> Acetyl adenylate. ATP + Acetate <=> Diphosphate + Acetyl adenylate (R00316, EC 6.2.1.1). Catalysed by acetyl-CoA synthetase: acsA (HEP86_02440), acs (HEP86_22440), HEP86_31845.
Acetyl adenylate <=> Acetyl-CoA. Acetyl adenylate + CoA <=> AMP + Acetyl-CoA (R00236, EC 6.2.1.1). Catalysed by acetyl-CoA synthetase: acsA, acs, HEP86_31845.
Acetyl-CoA => Acetoacetyl-CoA. 2 Acetyl-CoA <=> CoA + Acetoacetyl-CoA (R00238, EC 2.3.1.16, 2.3.1.9). Catalysed by acetyl-CoA C-acetyltransferase: HEP86_04815, HEP86_06665, HEP86_12990, HEP86_16725, HEP86_27745, HEP86_33550.
Acetyl-CoA => (S)-Malate. (S)-Malate + CoA <=> Acetyl-CoA + H2O + Glyoxylate (R00472, EC 2.3.3.9). Catalysed by malate synthase: HEP86_03110, HEP86_32005.
(S)-Malate <=> Pyruvate. (S)-Malate + NAD+ <=> Pyruvate + CO2 + NADH + H+ (R00214, EC 1.1.1.38). Catalysed by malate dehydrogenase (oxaloacetate-decarboxylating): HEP86_16050, HEP86_27255.
Pyruvate => Acetate. Pyruvate + Ubiquinone + H2O <=> Acetate + Ubiquinol + CO2 (R03145, EC 1.2.5.1). Catalysed by pyruvate dehydrogenase (quinone): HEP86_31705.
Acetyl-CoA => Malonyl-CoA. ATP + Acetyl-CoA + HCO3- <=> ADP + Orthophosphate + Malonyl-CoA (R00742, EC 6.4.1.2). Catalysed by acetyl-CoA/propionyl-CoA/long-chain acyl-CoA carboxylase, biotin carboxylase, biotin carboxyl carrier protein: HEP86_25625.
Acetyl-CoA => alpha-Isopropylmalate. alpha-Isopropylmalate + CoA <=> Acetyl-CoA + 3-Methyl-2-oxobutanoic acid + H2O (R01213, EC 2.3.3.13). Catalysed by 2-isopropylmalate synthase: leuA (HEP86_14080), HEP86_28560.
(R)-Lactate => Pyruvate. (R)-Lactate + Acceptor <=> Pyruvate + Reduced acceptor (R00297, EC 1.1.99.6). Catalysed by D-lactate dehydrogenase: HEP86_34715.
(R)-Lactate <=> Pyruvate. (R)-Lactate + NAD+ <=> Pyruvate + NADH + H+ (R00704, EC 1.1.1.28). Catalysed by D-lactate dehydrogenase: HEP86_11795.
Phosphoenolpyruvate => Pyruvate. Nucleoside triphosphate + Pyruvate <=> NDP + Phosphoenolpyruvate (R02320, EC 2.7.1.40). Catalysed by pyruvate kinase: pyk.
Oxaloacetate <=> Phosphoenolpyruvate. GTP + Oxaloacetate <=> GDP + Phosphoenolpyruvate + CO2 (R00431, EC 4.1.1.32). Catalysed by phosphoenolpyruvate carboxykinase (GTP): HEP86_25930.
Oxaloacetate <=> Phosphoenolpyruvate. ITP + Oxaloacetate <=> IDP + Phosphoenolpyruvate + CO2 (R00726, EC 4.1.1.32). Catalysed by phosphoenolpyruvate carboxykinase (GTP): HEP86_25930.
(S)-Malate <=> Fumarate. (S)-Malate <=> Fumarate + H2O (R01082, EC 4.2.1.2). Catalysed by fumarate hydratase, class I: HEP86_26220; fumarate hydratase, class II: HEP86_26200.
(S)-Lactate => Acetate. (S)-Lactate + Oxygen <=> Acetate + CO2 + H2O (R00319, EC 1.13.12.4). Catalysed by lactate 2-monooxygenase: HEP86_35490.
Ethanol <=> Acetaldehyde. Ethanol + NADP+ <=> Acetaldehyde + NADPH + H+ (R00746, EC 1.1.1.2). Catalysed by alcohol dehydrogenase (NADP+): HEP86_21860.
Acetaldehyde <=> Acetate. Acetaldehyde + NAD+ + H2O <=> Acetate + NADH + H+ (R00710, EC 1.2.1.3). Catalysed by aldehyde dehydrogenase (NAD+): HEP86_09675, HEP86_12950, HEP86_23075, HEP86_25575.
Acetaldehyde <=> Acetate. Acetaldehyde + NADP+ + H2O <=> Acetate + NADPH + H+ (R00711, EC 1.2.1.-). Catalysed by aldehyde dehydrogenase: HEP86_36035.
Ethanol <=> Acetaldehyde. Ethanol + NAD+ <=> Acetaldehyde + NADH + H+ (R00754, EC 1.1.1.1). Catalysed by alcohol dehydrogenase: HEP86_05025, HEP86_32380; S-(hydroxymethyl)glutathione dehydrogenase / alcohol dehydrogenase: HEP86_09670, HEP86_12850; alcohol dehydrogenase, propanol-preferring: HEP86_04645.
(R)-S-Lactoylglutathione => (R)-Lactate. (R)-S-Lactoylglutathione + H2O <=> Glutathione + (R)-Lactate (R01736, EC 3.1.2.6). Catalysed by hydroxyacylglutathione hydrolase: HEP86_08380, HEP86_17350.

## Compounds on the reference map, across all species
Pyruvate; Acetyl-CoA; Acetate; Oxaloacetate; Succinate; Formate; Thiamin diphosphate; Phosphoenolpyruvate; Malonyl-CoA; Acetaldehyde; Fumarate; (S)-Malate; (S)-Lactate; Acetyl phosphate; (R)-Lactate; Acetoacetyl-CoA; (S)-Lactaldehyde; Ethanol; Methylglyoxal; (R)-Lactaldehyde; (R)-2-Hydroxybutane-1,2,4-tricarboxylate; (R)-2-Ethylmalate; alpha-Isopropylmalate; Acetylenedicarboxylate; (R)-S-Lactoylglutathione; 2-Hydroxyethylenedicarboxylate; 2-(alpha-Hydroxyethyl)thiamine diphosphate; Acetyl adenylate; 2-Propylmalate; Enzyme N6-(lipoyl)lysine; Enzyme N6-(dihydrolipoyl)lysine; [Dihydrolipoyllysine-residue acetyltransferase] S-acetyldihydrolipoyllysine

## Modules complete in this genome
Phosphate acetyltransferase-acetate kinase pathway, acetyl-CoA => acetate (M00579)
CAM (Crassulacean acid metabolism), dark (M00168)
Pyruvate oxidation, pyruvate => acetyl-CoA (M00307)

## Related pathways
Glycolysis / Gluconeogenesis; Citrate cycle (TCA cycle); Fatty acid biosynthesis; Alanine, aspartate and glutamate metabolism; Glycine, serine and threonine metabolism; Valine, leucine and isoleucine biosynthesis; Lysine biosynthesis; Glyoxylate and dicarboxylate metabolism; Propanoate metabolism; Butanoate metabolism; Nicotinate and nicotinamide metabolism; Biosynthesis of type II polyketide backbone; Biosynthesis of enediyne antibiotics
